Cardiolipin Biosynthesis CL(i-13:0/a-13:0/a-17:0/i-14:0) (SMP0055324, PW056241)

Organism: Homo sapiens
Category: Disease

Description:
Cardiolipin (CL) is an important component of the inner mitochondrial membrane where it constitutes about 20% of the total lipid composition. It is essential for the optimal function of numerous enzymes that are involved in mitochondrial energy metabolism. (Wikipedia) Cardiolipin biosynthesis occurs mainly in the mitochondria, but there also exists an alternative synthesis route for CDP-diacylglycerol that takes place in the endoplasmic reticulum. This second route may supplement this pathway. All membrane-localized enzymes are coloured dark green in the image. First, dihydroxyacetone phosphate (or glycerone phosphate) from glycolysis is used by the cytosolic enzyme glycerol-3-phosphate dehydrogenase [NAD(+)] to synthesize sn-glycerol 3-phosphate. Second, the mitochondrial outer membrane enzyme glycerol-3-phosphate acyltransferase esterifies an acyl-group to the sn-1 position of sn-glycerol 3-phosphate to form 1-acyl-sn-glycerol 3-phosphate (lysophosphatidic acid or LPA). Third, the enzyme 1-acyl-sn-glycerol-3-phosphate acyltransferase converts LPA into phosphatidic acid (PA or 1,2-diacyl-sn-glycerol 3-phosphate) by esterifying an acyl-group to the sn-2 position of the glycerol backbone. PA is then transferred to the inner mitochondrial membrane to continue cardiolipin synthesis. Fourth, magnesium-dependent phosphatidate cytidylyltransferase catalyzes the conversion of PA into CDP-diacylglycerol. Fifth, CDP-diacylglycerol--glycerol-3-phosphate 3-phosphatidyltransferase synthesizes phosphatidylglycerophosphate (PGP). Sixth, phosphatidylglycerophosphatase and protein-tyrosine phosphatase dephosphorylates PGP to form phosphatidylglycerol (PG). Last, cardiolipin synthase catalyzes the synthesis of cardiolipin by transferring a phosphatidyl group from a second CDP-diacylglycerol to PG. It requires a divalent metal cation cofactor. Newly synthesized cardiolipins undergo remodeling, a process carried out by the enzyme tafazzin. A mutated tafazzin gene disrupts this post-synthetic remodeling and causes Barth syndrome (BTHS), an X-linked human disease (PMID: 16973164). BTHS patients seem to lack acyl specificity and consequently, many potential cardiolipin species can exist (PMID: 16226238).

Reactions and transport:
1. NADH + Dihydroxyacetone phosphate + Hydrogen Ion => NAD + Glycerol 3-phosphate; catalyst: Glycerol-3-phosphate dehydrogenase [NAD(+)], cytoplasmic (GPD1)
2. Isotridecanoyl-CoA + Glycerol 3-phosphate => Coenzyme A + LPA(i-13:0/0:0); catalyst: Glycerol-3-phosphate acyltransferase 1, mitochondrial (GPAM)
3. Anteisotridecanoyl-CoA + LPA(i-13:0/0:0) => Coenzyme A + PA(i-13:0/a-13:0); catalyst: 1-acyl-sn-glycerol-3-phosphate acyltransferase epsilon (AGPAT5)
4. Cytidine triphosphate + PA(i-13:0/a-13:0) => CDP-DG(i-13:0/a-13:0) + Pyrophosphate; catalyst: Phosphatidate cytidylyltransferase 2 (CDS2); EC 2.7.7.41
5. CDP-DG(i-13:0/a-13:0) + Glycerol 3-phosphate => Cytidine monophosphate + PGP(i-13:0/a-13:0); catalyst: CDP-diacylglycerol--glycerol-3-phosphate 3-phosphatidyltransferase, mitochondrial (PGS1); EC 2.7.8.5
6. PGP(i-13:0/a-13:0) + Water => PG(i-13:0/a-13:0) + Phosphate; catalyst: Phosphatidylglycerophosphatase and protein-tyrosine phosphatase 1 (PTPMT1)
7. CDP-DG(a-17:0/i-14:0) + PG(i-13:0/a-13:0) => Cytidine monophosphate + CL(i-13:0/a-13:0/a-17:0/i-14:0); catalyst: Cardiolipin synthase (CRLS1)

Linked pathways:
Glycolysis via Dihydroxyacetone phosphate

Proteins:
Phosphatidate cytidylyltransferase 2 (CDS2, O95674); Cardiolipin synthase (CRLS1, Q9UJA2); CDP-diacylglycerol--glycerol-3-phosphate 3-phosphatidyltransferase, mitochondrial (PGS1, Q32NB8); Glycerol-3-phosphate acyltransferase 1, mitochondrial (GPAM, Q9HCL2); Glycerol-3-phosphate dehydrogenase [NAD(+)], cytoplasmic (GPD1, P21695); Phosphatidylglycerophosphatase and protein-tyrosine phosphatase 1 (PTPMT1, Q8WUK0); 1-acyl-sn-glycerol-3-phosphate acyltransferase epsilon (AGPAT5, Q9NUQ2)

Metabolites:
Anteisotridecanoyl-CoA; CDP-DG(a-17:0/i-14:0); CDP-DG(i-13:0/a-13:0); CL(i-13:0/a-13:0/a-17:0/i-14:0); Coenzyme A; Cytidine monophosphate; Cytidine triphosphate; Dihydroxyacetone phosphate; Glycerol 3-phosphate; Hydrogen Ion; Isotridecanoyl-CoA; LPA(i-13:0/0:0); NAD; NADH; PA(i-13:0/a-13:0); PG(i-13:0/a-13:0); PGP(i-13:0/a-13:0); Phosphate; Pyrophosphate; Water

References:
PMID 16678169, PMID 21173190, PMID 22409430, PMID 18238778, PMID 16460752, PMID 24549054, PMID 7772607, PMID 14702039, PMID 17974005